One subsystem of Path2Models BMID000000141260, a genome-scale metabolic model of Methylocella silvestris (strain BL2 / DSM 15510 / NCIMB 13906): 38 reactions and 93 genes.
The model assigns no subsystems; reactions are grouped by the KEGG pathway of their KEGG reaction, so a group may be only a fragment of its pathway. Arrows are two-way because the pipeline did not curate directions.

- H2O + cis-aconitate(3-) <-> isocitrate(3-) in the intracellular. isocitrate hydro-lyase (cis-aconitate-forming) (EC 4.2.1.3), encoded by Msil_3509.
- isocitrate(3-) <-> succinate(2-) + glyoxylate in the intracellular. isocitrate glyoxylate-lyase (succinate-forming) (EC 4.1.3.1), encoded by Msil_3157.
- L-serine + glyoxylate <-> glycine + 3-hydroxypyruvate in the intracellular. L-Serine:glyoxylate aminotransferase (EC 2.6.1.45), encoded by Msil_1714 or Msil_3400 or Msil_2110 or MetaCyc_GCND_3452_MONOMER.
- (6R)-5,10-methylenetetrahydrofolate + H2O + glycine <-> L-serine + (6S)-5,6,7,8-tetrahydrofolate in the intracellular. 5,10-Methylenetetrahydrofolate:glycine hydroxymethyltransferase (EC 2.1.2.1), encoded by Msil_2110 or Msil_1217 or Msil_3603 or Msil_3605 or MetaCyc_GCND_2147_MONOMER.
- glycine + (6S)-5,6,7,8-tetrahydrofolate + NAD(+) <-> NADH(2-) + CO(2) + NH4(+) + (6R)-5,10-methylenetetrahydrofolate in the intracellular. glycine synthase (EC 1.4.4.2, 1.8.1.4, 2.1.2.10), encoded by Msil_1216 or Msil_1217 or Msil_3603 or Msil_3605 or MetaCyc_GCND_2549_MONOMER.
- H(+) + oxalate(2-) <-> CO(2) + formate in the intracellular. Oxalate carboxy-lyase (EC 4.1.1.2), encoded by Msil_0110 or Msil_2183 or Msil_2678 or MetaCyc_GCND_112_MONOMER or MetaCyc_GCND_739_MONOMER or MetaCyc_GCND_2221_MONOMER or MetaCyc_GCND_2721_MONOMER.
- formate + NAD(+) <-> NADH(2-) + CO(2) in the intracellular. Formate:NAD+ oxidoreductase (EC 1.2.1.2), encoded by Msil_2451 or Msil_3325 or Msil_3327 or Msil_3654 or Msil_3656 or Msil_3658 or MetaCyc_GCND_2495_MONOMER or MetaCyc_GCND_3377_MONOMER or MetaCyc_GCND_3378_MONOMER or MetaCyc_GCND_3379_MONOMER or MetaCyc_GCND_3711_MONOMER or MetaCyc_GCND_3713_MONOMER or MetaCyc_GCND_2461_MONOMER or MetaCyc_GCND_3002_MONOMER.
- H(+) + CO(2) + ferrocytochrome b1 <-> formate + ferricytochrome b1 in the intracellular. Formate:ferricytochrome-b1 oxidoreductase (EC 1.2.2.1), encoded by MetaCyc_GCND_2495_MONOMER or MetaCyc_GCND_3377_MONOMER or MetaCyc_GCND_3378_MONOMER or MetaCyc_GCND_3379_MONOMER or MetaCyc_GCND_3711_MONOMER.
- formate + L-glutamate <-> N-formyl-L-glutamate(2-) + H2O in the intracellular. N-Formyl-L-glutamate amidohydrolase (EC 3.5.1.68), encoded by MetaCyc_GCND_1259_MONOMER or MetaCyc_GCND_3755_MONOMER.
- H2O + 10-formyltetrahydrofolate(2-) <-> H(+) + formate + (6S)-5,6,7,8-tetrahydrofolate in the intracellular. 10-Formyltetrahydrofolate amidohydrolase (EC 3.5.1.10), no gene assigned.
- H(+) + NADH(2-) + oxaloacetate <-> NAD(+) + (S)-malate in the intracellular. (S)-malate:NAD+ oxidoreductase (EC 1.1.1.299, 1.1.1.37, 1.1.1.38), encoded by Msil_2501 or MetaCyc_GCND_1353_MONOMER.
- H2O + acetyl-CoA(4-) + glyoxylate <-> H(+) + CoA + (S)-malate in the intracellular. acetyl-CoA:glyoxylate C-acetyltransferase (thioester-hydrolysing, carboxymethyl-forming) (EC 2.3.3.9, 4.1.3.2), encoded by Msil_1325 or MetaCyc_GCND_1350_MONOMER.
- CoA + ATP + (S)-malate <-> (S)-malyl-CoA + ADP + phosphate in the intracellular. (S)-Malate:CoA ligase (ADP-forming) (EC 6.2.1.9), encoded by Msil_1716 or Msil_1717 or MetaCyc_GCND_1745_MONOMER.
- acetyl-CoA(4-) + glyoxylate <-> (S)-malyl-CoA in the intracellular. (3S)-3-carboxy-3-hydroxypropanoyl-CoA glyoxylate-lyase (acetyl-CoA-forming) (EC 4.1.3.24), encoded by Msil_1719 or MetaCyc_GCND_1748_MONOMER.
- H(+) + NADH(2-) + 3-hydroxypyruvate <-> D-glycerate + NAD(+) in the intracellular. D-Glycerate:NAD+ 2-oxidoreductase (EC 1.1.1.26, 1.1.1.29, 1.1.1.79, 1.1.1.81), encoded by Msil_1713 or Msil_1715 or Msil_2485.
- H(+) + 3-hydroxypyruvate + NADPH <-> D-glycerate + NADP(+) in the intracellular. D-Glycerate:NADP+ 2-oxidoreductase (EC 1.1.1.79, 1.1.1.81, 1.1.1.92), encoded by Msil_1715 or Msil_1713 or Msil_2485 or MetaCyc_GCND_1744_MONOMER.
- H(+) + acetoacetyl-CoA(4-) + NADPH <-> (R)-3-hydroxybutanoyl-CoA(4-) + NADP(+) in the intracellular. (R)-3-Hydroxybutanoyl-CoA:NADP+ oxidoreductase (EC 1.1.1.36), encoded by Msil_2997.
- H2O + crotonoyl-CoA(4-) <-> (R)-3-hydroxybutanoyl-CoA(4-) in the intracellular. (3R)-3-Hydroxybutanoyl-CoA hydro-lyase (EC 1.1.1.36, 4.2.1.55), no gene assigned.
- H(+) + NADPH + glyoxylate <-> glycolate + NADP(+) in the intracellular. glycolate:NADP+ oxidoreductase (EC 1.1.1.26, 1.1.1.79), encoded by Msil_1695 or Msil_1713 or Msil_2485 or Msil_2540 or Msil_2541.
- hydrogen peroxide + glyoxylate <-> glycolate + dioxygen in the intracellular. Glycolate:oxygen 2-oxidoreductase (EC 1.1.3.-, 1.1.3.15), encoded by Msil_1695 or Msil_2540 or Msil_2541 or Msil_1713 or Msil_2485.
- H(+) + NADH(2-) + glyoxylate <-> glycolate + NAD(+) in the intracellular. Glycolate:NAD+ oxidoreductase (EC 1.1.1.26, 1.1.1.29, 1.1.1.79), encoded by Msil_2485 or Msil_1713 or Msil_1695 or Msil_2540 or Msil_2541 or MetaCyc_GCND_2529_MONOMER.
- H2O + 2-phosphonatoglycolate(3-) <-> glycolate + phosphate in the intracellular. 2-Phosphoglycolate phosphohydrolase (EC 3.1.3.18), encoded by Msil_0118 or Msil_2100 or Msil_3438.
- AH2 + glyoxylate <-> glycolate + an oxidized electron acceptor in the intracellular. glycolate:acceptor 2-oxidoreductase (EC 1.1.99.14), encoded by Msil_1695 or Msil_1713 or Msil_2485 or Msil_2540 or Msil_2541.
- 2 H(+) + 3-phospho-D-glycerate + 2-phosphonatoglycolate(3-) <-> D-ribulose 1,5-bisphosphate(4-) + dioxygen in the intracellular. D-Ribulose 1,5-bisphosphate oxygenase (EC 4.1.1.-, 4.1.1.39), encoded by Msil_1195 or Msil_1196 or Msil_1244 or Msil_0943 or Msil_3130.
- 2 H2O + dioxygen <-> 2 hydrogen peroxide in the intracellular. hydrogen-peroxide:hydrogen-peroxide oxidoreductase (EC 1.11.1.21, 1.11.1.6), encoded by Msil_2091 or Msil_2465 or Msil_3597 or MetaCyc_GCND_2698_MONOMER or MetaCyc_GCND_2509_MONOMER or MetaCyc_GCND_3652_MONOMER.
- H(+) + L-glutamine zwitterion + ADP + phosphate <-> NH4(+) + ATP + L-glutamate in the intracellular. L-Glutamate:ammonia ligase (ADP-forming) (EC 6.3.1.2), encoded by Msil_0426 or Msil_0427 or Msil_2635 or Msil_1407 or Msil_3725 or MetaCyc_GCND_434_MONOMER or MetaCyc_GCND_2678_MONOMER or MetaCyc_GCND_433_MONOMER.
- 2-oxoglutarate + glycine <-> glyoxylate + L-glutamate in the intracellular. Glycine:2-oxoglutarate aminotransferase (EC 2.6.1.4, 2.6.1.44), encoded by Msil_1714 or Msil_3400.
- 2 H(+) + 2 reduced ferredoxin + 2-oxoglutarate + L-glutamine zwitterion <-> 2 oxidized ferredoxin + 2 L-glutamate in the intracellular. L-glutamate:ferredoxin oxidoreductase (transaminating) (EC 1.4.7.1), encoded by MetaCyc_GCND_846_MONOMER or MetaCyc_GCND_887_MONOMER or MetaCyc_GCND_2677_MONOMER or MetaCyc_GCND_3929_MONOMER or MetaCyc_GCND_3930_MONOMER.
- pyruvate + glyoxylate <-> 4-hydroxy-2-oxoglutarate(2-) in the intracellular. 4-hydroxy-2-oxoglutarate glyoxylate-lyase (pyruvate-forming) (EC 4.1.1.3, 4.1.2.14, 4.1.3.16), encoded by Msil_1123.
- glyoxylate + propionyl-CoA(4-) <-> (2R,3S)-β-methylmalyl-CoA in the intracellular. L-erythro-3-Methylmalyl-CoA glyoxylate-lyase (propanoyl-CoA-forming) (EC 4.1.3.24), encoded by Msil_1719.
- 3-hydroxypyruvate <-> 2-hydroxy-3-oxopropanoate in the intracellular. hydroxypyruvate aldose-ketose-isomerase (EC 5.3.1.22), encoded by Msil_2268 or MetaCyc_GCND_2312_MONOMER.
- H2O + cis-aconitate(3-) <-> citrate in the intracellular. citrate hydro-lyase (cis-aconitate-forming) (EC 4.2.1.3, 4.2.1.4), encoded by Msil_3509 or MetaCyc_GCND_3562_MONOMER.
- H2O + acetyl-CoA(4-) + oxaloacetate <-> H(+) + CoA + citrate in the intracellular. acetyl-CoA:oxaloacetate C-acetyltransferase (thioester-hydrolysing) (EC 2.3.3.1, 2.3.3.3, 4.1.3.7), encoded by Msil_1681 or Msil_3436 or MetaCyc_GCND_1710_MONOMER.
- CoA + acetoacetyl-CoA(4-) <-> 2 acetyl-CoA(4-) in the intracellular. Acetyl-CoA:acetyl-CoA C-acetyltransferase (EC 2.3.1.16, 2.3.1.9), encoded by Msil_2996.
- succinyl-CoA(5-) <-> (R)-methylmalonyl-CoA(5-) in the intracellular. (R)-Methylmalonyl-CoA CoA-carbonylmutase (EC 5.4.99.2), encoded by Msil_3784 or Msil_3785.
- (R)-methylmalonyl-CoA(5-) <-> (S)-methylmalonyl-CoA(5-) in the intracellular. Methylmalonyl-CoA epimerase (EC 5.1.99.1), encoded by Msil_2934.
- H(+) + (S)-methylmalonyl-CoA(5-) + ADP + phosphate <-> ATP + bicarbonate + propionyl-CoA(4-) in the intracellular. Propanoyl-CoA:carbon-dioxide ligase (ADP-forming) (EC 6.4.1.3), encoded by Msil_3786 or Msil_3787.
- (2S)-ethylmalonyl-CoA <-> (S)-ethylmalonyl-CoA in the intracellular. (2S)-ethylmalonyl-CoA epimerase (EC 5.1.99.1), encoded by Msil_2934.

Subsystem: Glyoxylate and dicarboxylate metabolism